One subsystem of lane122s000544_bin.1.s (franciscozorrilla/soil_auxo), a genome-scale metabolic model of an organism or community that the file does not name: 12 reactions and 18 genes.
The model file names no subsystems; reactions are grouped by the subsystem or pathway that their identifiers have in BiGG, VMH, KEGG or MetaCyc, so a group may be only a fragment of its pathway.

1. Acetyl CoA C acyltransferase  decanoyl CoA, EC 2.3.1.16
   Acetyl-CoA + Decanoyl CoA <=> 3-Oxododecanoyl-CoA + CoA  (cytosol)
   Genes: NODE_7_length_171941_cov_135_889895_103
   Rhea 31183, 31184; KEGG R04742; MetaNetX MNXR95200

2. Acetyl CoA C acyltransferase  dodecanoyl CoA
   Acetyl-CoA + Dodecanoyl CoA n C120CoA <=> 3-Oxotetradecanoyl-CoA + CoA  (cytosol)
   Genes: NODE_7_length_171941_cov_135_889895_103
   MetaNetX MNXR95202

3. Acyl CoA dehydrogenase  2 methylbutnoyl CoA, EC 1.3.99.2
   2 2-Methylbutanoyl-CoA + O2 => 2 Trans-2-Methylbut-2-enoyl-CoA + 2 H2O  (cytosol)
   Genes: NODE_1_length_2128098_cov_95_834538_1502 or NODE_1_length_2128098_cov_95_834538_2070 or NODE_7_length_171941_cov_135_889895_102
   MetaNetX MNXR95309

4. Acyl CoA dehydrogenase  decanoyl CoA, EC 1.3.99.3
   Decanoyl CoA + NAD+ <=> Trans-Dec-2-enoyl-CoA + H+ + NADH  (cytosol)
   Genes: NODE_4_length_224704_cov_143_460336_60 or NODE_4_length_224704_cov_143_460336_61
   MetaNetX MNXR95312

5. Acyl CoA dehydrogenase  dodecanoyl CoA
   Dodecanoyl CoA n C120CoA + NAD+ <=> H+ + NADH + Trans Dodec 2 enoyl CoA  (cytosol)
   Genes: NODE_4_length_224704_cov_143_460336_60 or NODE_4_length_224704_cov_143_460336_61
   MetaNetX MNXR95314

6. 3 hydroxyacyl CoA dehydratase  3 hydroxydodecanoyl CoA, EC 4.2.1.17, 4.2.1.74
   (S)-3-Hydroxydodecanoyl-CoA <=> H2O + Trans Dodec 2 enoyl CoA  (cytosol)
   Genes: NODE_1_length_2128098_cov_95_834538_1506 or NODE_3_length_522466_cov_129_572600_454
   Rhea 31075, 31076; KEGG R04170; MetaNetX MNXR97890

7. Acyl-CoA dehydrogenase (hexadecanoyl-CoA)
   NAD+ + Palmitoyl-CoA (n-C16:0CoA) <=> H+ + Trans-Hexadec-2-enoyl-CoA + NADH  (cytosol)
   Genes: NODE_4_length_224704_cov_143_460336_60 or NODE_4_length_224704_cov_143_460336_61
   Rhea 46072, 46073; MetaNetX MNXR95316

8. Enoyl CoA hydratase  bacterial, EC 4.2.1.17
   2-Methylprop-2-enoyl-CoA + H2O + H+ <=> S 3 Hydroxyisobutyryl CoA C25H38N7O18P3S  (cytosol)
   Genes: NODE_1_length_2128098_cov_95_834538_1506 or NODE_3_length_522466_cov_129_572600_454
   Rhea 31175, 31176; KEGG R04224; MetaNetX MNXR138263

9. 3 hydroxyacyl CoA dehydrogenase  acetoacetyl CoA, EC 1.1.1.35
   Acetoacetyl-CoA + H+ + NADH <=> S 3 Hydroxybutyryl CoA + NAD+  (cytosol)
   Genes: NODE_4_length_224704_cov_143_460336_62 or NODE_7_length_171941_cov_135_889895_104
   Rhea 30799, 30800; KEGG R01975; MetaNetX MNXR100541

10. 3 hydroxyacyl CoA dehydratase  3 hydroxybutanoyl CoA, EC 4.2.1.150, 4.2.1.17, 4.2.1.55
   S 3 Hydroxybutyryl CoA <=> Crotonoyl-CoA + H2O  (cytosol)
   Genes: NODE_1_length_2128098_cov_95_834538_1506 or NODE_3_length_522466_cov_129_572600_454
   Rhea 26558, 26559; KEGG R03026; MetaNetX MNXR97883

11. 3 hydroxyacyl CoA dehydrogenase
   3-Hydroxy-2-methylpropanoate + NAD+ => H+ + S Methylmalonate semialdehyde + NADH  (cytosol)
   Genes: NODE_7_length_171941_cov_135_889895_104
   MetaNetX MNXR100553

12. B-ketoacyl synthetase (n-C14:0), EC 2.3.1.41
   Acetyl-CoA + 17 H+ + 6 Malonyl CoA + 12 NADPH => 6 CO2 + 7 CoA + 5 H2O + 12 NADP+ + Tetradecanoate (n-C14:0)  (cytosol)
   Genes: (NODE_1_length_2128098_cov_95_834538_234 and NODE_1_length_2128098_cov_95_834538_837 and NODE_2_length_1020987_cov_112_926153_477 and NODE_2_length_1020987_cov_112_926153_478 and NODE_8_length_166281_cov_139_882614_160) or (NODE_1_length_2128098_cov_95_834538_1901 and NODE_1_length_2128098_cov_95_834538_233 and NODE_1_length_2128098_cov_95_834538_234 and NODE_1_length_2128098_cov_95_834538_276 and NODE_2_length_1020987_cov_112_926153_477 and NODE_2_length_1020987_cov_112_926153_478)
   MetaNetX MNXR100917

Subsystem: Lipids